Biosynthesis of nucleotide sugars - Methylococcus mesophilus
KEGG pathway mmeo01250
Organism: Methylococcus mesophilus (Prokaryotes > Bacteria > other Gammaproteobacteria > Methylococcus)
Projected from a reference pathway through KEGG orthologs, so not all of it need apply to this organism.
Class: Pathway map

UDP-MurNAc biosynthesis, Fru-6P => UDP-MurNAc (module M00995, complete in this genome)
Step 1: D-Fructose 6-phosphate => D-Glucosamine 6-phosphate. L-Glutamine + D-Fructose 6-phosphate <=> L-Glutamate + D-Glucosamine 6-phosphate (R00768, EC 2.6.1.16). Catalysed by glutamine---fructose-6-phosphate transaminase (isomerizing): glmS (OOT43_12670).
Step 2: D-Glucosamine 6-phosphate => alpha-D-Glucosamine 1-phosphate. alpha-D-Glucosamine 1-phosphate <=> D-Glucosamine 6-phosphate (R02060, EC 5.4.2.10). Catalysed by phosphoglucosamine mutase: glmM (OOT43_04770).
Step 3: alpha-D-Glucosamine 1-phosphate => N-Acetyl-alpha-D-glucosamine 1-phosphate. Acetyl-CoA + alpha-D-Glucosamine 1-phosphate <=> CoA + N-Acetyl-alpha-D-glucosamine 1-phosphate (R05332, EC 2.3.1.157). Catalysed by bifunctional UDP-N-acetylglucosamine pyrophosphorylase / glucosamine-1-phosphate N-acetyltransferase: glmU (OOT43_12675).
Step 4: N-Acetyl-alpha-D-glucosamine 1-phosphate => UDP-N-acetyl-alpha-D-glucosamine. UTP + N-Acetyl-alpha-D-glucosamine 1-phosphate <=> Diphosphate + UDP-N-acetyl-alpha-D-glucosamine (R00416, EC 2.7.7.23). Catalysed by bifunctional UDP-N-acetylglucosamine pyrophosphorylase / glucosamine-1-phosphate N-acetyltransferase: glmU.
Step 5: UDP-N-acetyl-alpha-D-glucosamine => UDP-N-acetyl-3-(1-carboxyvinyl)-D-glucosamine. Phosphoenolpyruvate + UDP-N-acetyl-alpha-D-glucosamine <=> UDP-N-acetyl-3-(1-carboxyvinyl)-D-glucosamine + Orthophosphate (R00660, EC 2.5.1.7). Catalysed by UDP-N-acetylglucosamine 1-carboxyvinyltransferase: murA (OOT43_05440).
Step 6: UDP-N-acetyl-3-(1-carboxyvinyl)-D-glucosamine => UDP-N-acetylmuramate. UDP-N-acetylmuramate + NAD+ <=> UDP-N-acetyl-3-(1-carboxyvinyl)-D-glucosamine + NADH + H+ (R03191, EC 1.3.1.98). Catalysed by UDP-N-acetylmuramate dehydrogenase: murB (OOT43_07830). Alternatively: UDP-N-acetylmuramate + NADP+ <=> UDP-N-acetyl-3-(1-carboxyvinyl)-D-glucosamine + NADPH + H+ (R03192, EC 1.3.1.98). Catalysed by UDP-N-acetylmuramate dehydrogenase: murB.

CMP-KDO biosynthesis, ribulose-5P => CMP-KDO (module M00063, complete in this genome)
Step 1: D-Ribulose 5-phosphate => D-Arabinose 5-phosphate. D-Arabinose 5-phosphate <=> D-Ribulose 5-phosphate (R01530, EC 5.3.1.13). Catalysed by arabinose-5-phosphate isomerase: OOT43_07135.
Step 2: D-Arabinose 5-phosphate => 3-Deoxy-D-manno-octulosonate 8-phosphate. 3-Deoxy-D-manno-octulosonate 8-phosphate + Orthophosphate <=> Phosphoenolpyruvate + D-Arabinose 5-phosphate + H2O (R03254, EC 2.5.1.55). Catalysed by 2-dehydro-3-deoxyphosphooctonate aldolase (KDO 8-P synthase): kdsA (OOT43_16295).
Step 3: 3-Deoxy-D-manno-octulosonate 8-phosphate => 3-Deoxy-D-manno-octulosonate. 3-Deoxy-D-manno-octulosonate 8-phosphate + H2O <=> 3-Deoxy-D-manno-octulosonate + Orthophosphate (R03350, EC 3.1.3.45). Catalysed by 3-deoxy-D-manno-octulosonate 8-phosphate phosphatase (KDO 8-P phosphatase): OOT43_07140.
Step 4: 3-Deoxy-D-manno-octulosonate => CMP-3-deoxy-D-manno-octulosonate. CTP + 3-Deoxy-D-manno-octulosonate <=> Diphosphate + CMP-3-deoxy-D-manno-octulosonate (R03351, EC 2.7.7.38). Catalysed by 3-deoxy-manno-octulosonate cytidylyltransferase (CMP-KDO synthetase): kdsB (OOT43_16640).

dTDP-L-Rha biosynthesis, Glc-1P => dTDP-L-Rha (module M00793, complete in this genome)
Step 1: D-Glucose 1-phosphate => dTDP-glucose. dTTP + D-Glucose 1-phosphate <=> Diphosphate + dTDP-glucose (R02328, EC 2.7.7.24). Catalysed by glucose-1-phosphate thymidylyltransferase: rfbA (OOT43_03515).
Step 2: dTDP-glucose => dTDP-4-oxo-6-deoxy-D-glucose. dTDP-glucose <=> dTDP-4-oxo-6-deoxy-D-glucose + H2O (R06513, EC 4.2.1.46). Catalysed by dTDP-glucose 4,6-dehydratase: rfbB (OOT43_03520).
Step 3: dTDP-4-oxo-6-deoxy-D-glucose <=> dTDP-4-dehydro-beta-L-rhamnose (R06514, EC 5.1.3.13). Catalysed by dTDP-4-dehydrorhamnose 3,5-epimerase: rfbC (OOT43_03510), OOT43_18715.
Step 4: dTDP-4-dehydro-beta-L-rhamnose => dTDP-L-rhamnose. dTDP-L-rhamnose + NADP+ <=> dTDP-4-dehydro-beta-L-rhamnose + NADPH + H+ (R02777, EC 1.1.1.133). Catalysed by dTDP-4-dehydrorhamnose reductase: rfbD (OOT43_03505).

UDP-Glc biosynthesis, Glc => UDP-Glc (module M00549, complete in this genome)
Step 1: alpha-D-Glucose => alpha-D-Glucose 6-phosphate. ATP + alpha-D-Glucose <=> ADP + alpha-D-Glucose 6-phosphate (R01786, EC 2.7.1.2). Catalysed by glucokinase: glk (OOT43_08520).
Step 2: alpha-D-Glucose 6-phosphate => D-Glucose 1-phosphate. D-Glucose 1-phosphate <=> alpha-D-Glucose 6-phosphate (R00959, EC 5.4.2.2). Catalysed by phosphoglucomutase: OOT43_16480; phosphomannomutase / phosphoglucomutase: OOT43_10500.
Step 3: D-Glucose 1-phosphate => UDP-glucose. UTP + D-Glucose 1-phosphate <=> Diphosphate + UDP-glucose (R00289, EC 2.7.7.9). Catalysed by UTP--glucose-1-phosphate uridylyltransferase: galU (OOT43_03885), galU (OOT43_19600).

GDP-Man biosynthesis, Fru-6P => GDP-Man (module M01000, complete in this genome)
Step 1: D-Fructose 6-phosphate <=> D-Mannose 6-phosphate. D-Mannose 6-phosphate <=> D-Fructose 6-phosphate (R00772, EC 5.3.1.8). Catalysed by mannose-1-phosphate guanylyltransferase / mannose-6-phosphate isomerase: OOT43_05775.
Step 2: D-Mannose 6-phosphate <=> D-Mannose 1-phosphate (R01818, EC 5.4.2.8). Catalysed by phosphomannomutase / phosphoglucomutase: OOT43_10500.
Step 3: D-Mannose 1-phosphate => GDP-mannose. GTP + D-Mannose 1-phosphate <=> Diphosphate + GDP-mannose (R00885, EC 2.7.7.13). Catalysed by mannose-1-phosphate guanylyltransferase / mannose-6-phosphate isomerase: OOT43_05775.

GDP-6-deoxy-Tal biosynthesis, GDP-Man => GDP-6-deoxy-Tal (module M01019, complete in this genome)
Step 1: GDP-mannose => GDP-4-dehydro-6-deoxy-D-mannose. GDP-mannose <=> GDP-4-dehydro-6-deoxy-D-mannose + H2O (R00888, EC 4.2.1.47). Catalysed by GDPmannose 4,6-dehydratase: gmd (OOT43_18875).
Step 2: GDP-4-dehydro-6-deoxy-D-mannose => GDP-6-deoxy-D-talose. GDP-6-deoxy-D-talose + NAD+ <=> GDP-4-dehydro-6-deoxy-D-mannose + NADH + H+ (R03396, EC 1.1.1.135). Catalysed by GDP-6-deoxy-D-talose 4-dehydrogenase: OOT43_18880. Alternatively: GDP-6-deoxy-D-talose + NADP+ <=> GDP-4-dehydro-6-deoxy-D-mannose + NADPH + H+ (R03398, EC 1.1.1.135). Catalysed by GDP-6-deoxy-D-talose 4-dehydrogenase: OOT43_18880.

UDP-GlcA/GalA biosynthesis, UDP-Glc => UDP-GlcA => UDP-GalA (module M00999, complete in this genome)
Step 1: UDP-glucose => UDP-glucuronate. UDP-glucose + H2O + 2 NAD+ <=> UDP-glucuronate + 2 NADH + 2 H+ (R00286, EC 1.1.1.22). Catalysed by UDPglucose 6-dehydrogenase: OOT43_08145.
Step 2: UDP-glucuronate <=> UDP-D-galacturonate (R01385, EC 5.1.3.6). Catalysed by UDP-glucuronate 4-epimerase: OOT43_07940.

ADP-LDmanHep biosynthesis, sedoheptulose-7P => ADP-LDmanHep (module M00064, partly present)
Step 1: Sedoheptulose 7-phosphate <=> D-glycero-beta-D-manno-Heptose 7-phosphate (R05645, EC 5.3.1.28). Catalysed by D-sedoheptulose 7-phosphate isomerase: OOT43_11525.
Step 2: D-glycero-beta-D-manno-Heptose 7-phosphate => D-glycero-beta-D-manno-Heptose 1,7-bisphosphate. ATP + D-glycero-beta-D-manno-Heptose 7-phosphate <=> ADP + D-glycero-beta-D-manno-Heptose 1,7-bisphosphate (R05646, EC 2.7.1.167). Catalysed by D-beta-D-heptose 7-phosphate kinase / D-beta-D-heptose 1-phosphate adenosyltransferase: hldE (OOT43_04260).
Step 3: D-glycero-beta-D-manno-Heptose 1,7-bisphosphate => D-glycero-beta-D-manno-Heptose 1-phosphate. D-glycero-beta-D-manno-Heptose 1,7-bisphosphate + H2O <=> D-glycero-beta-D-manno-Heptose 1-phosphate + Orthophosphate (R05647, EC 3.1.3.82). Catalysed by D-glycero-D-manno-heptose 1,7-bisphosphate phosphatase: gmhB (OOT43_05870).
Step 4: D-glycero-beta-D-manno-Heptose 1-phosphate => ADP-D-glycero-beta-D-manno-heptose. ATP + D-glycero-beta-D-manno-Heptose 1-phosphate <=> Diphosphate + ADP-D-glycero-beta-D-manno-heptose (R05644, EC 2.7.7.70). Catalysed by D-beta-D-heptose 7-phosphate kinase / D-beta-D-heptose 1-phosphate adenosyltransferase: hldE.
Step 5: ADP-D-glycero-beta-D-manno-heptose => ADP-L-glycero-beta-D-manno-heptose. Reaction R05176. No gene is listed for this step.

GDP-DDmanHep biosynthesis, sedoheptulose-7P => GDP-DDmanHep (module M01028, partly present)
Step 1: Sedoheptulose 7-phosphate <=> D-glycero-alpha-D-manno-Heptose 7-phosphate (R09769, EC 5.3.1.28). Catalysed by D-sedoheptulose 7-phosphate isomerase: OOT43_11525.
Step 2: D-glycero-alpha-D-manno-Heptose 7-phosphate => D-glycero-alpha-D-manno-Heptose 1,7-bisphosphate. Reaction R09770. No gene is listed for this step.
Step 3: D-glycero-alpha-D-manno-Heptose 1,7-bisphosphate => D-glycero-alpha-D-manno-Heptose 1-phosphate. D-glycero-alpha-D-manno-Heptose 1,7-bisphosphate + H2O <=> D-glycero-alpha-D-manno-Heptose 1-phosphate + Orthophosphate (R09771, EC 3.1.3.83). Catalysed by D-glycero-D-manno-heptose 1,7-bisphosphate phosphatase: gmhB.
Step 4: D-glycero-alpha-D-manno-Heptose 1-phosphate => GDP-D-glycero-alpha-D-manno-heptose. Reaction R09772. No gene is listed for this step.

CDP-Abe biosynthesis, Glc-1P => CDP-Abe (module M01030, partly present)
Step 1: D-Glucose 1-phosphate => CDP-glucose. CTP + D-Glucose 1-phosphate <=> Diphosphate + CDP-glucose (R00956, EC 2.7.7.33). Catalysed by glucose-1-phosphate cytidylyltransferase: rfbF (OOT43_18705).
Step 2: CDP-glucose => CDP-4-dehydro-6-deoxy-D-glucose. CDP-glucose <=> CDP-4-dehydro-6-deoxy-D-glucose + H2O (R02426, EC 4.2.1.45). Catalysed by CDP-glucose 4,6-dehydratase: rfbG (OOT43_18710).
Step 3: CDP-4-dehydro-6-deoxy-D-glucose => CDP-4-dehydro-3,6-dideoxy-D-glucose. Reaction R03391 or R03392. No gene is listed for this step.
Step 4: CDP-4-dehydro-3,6-dideoxy-D-glucose => CDP-abequose. Reaction R08711. No gene is listed for this step.

UDP-GalNAcA biosynthesis, UDP-GlcNAc => UDP-GalNAcA (module M01036, partly present)
Step 1: UDP-N-acetyl-alpha-D-glucosamine => UDP-N-acetyl-2-amino-2-deoxy-D-glucuronate. UDP-N-acetyl-alpha-D-glucosamine + 2 NAD+ + H2O <=> UDP-N-acetyl-2-amino-2-deoxy-D-glucuronate + 2 NADH + 2 H+ (R00421, EC 1.1.1.136). Catalysed by UDP-N-acetyl-D-glucosamine/UDP-N-acetyl-D-galactosamine dehydrogenase: OOT43_18700.
Step 2: UDP-N-acetyl-2-amino-2-deoxy-D-glucuronate <=> UDP-N-acetyl-D-galactosaminuronic acid. Reaction R08706. No gene is listed for this step.
Step 3: From the substrate of step 1: UDP-N-acetyl-alpha-D-glucosamine <=> UDP-N-acetyl-D-galactosamine. Reaction R00418. No gene is listed for this step.
Step 4: UDP-N-acetyl-D-galactosamine => UDP-N-acetyl-D-galactosaminuronic acid. UDP-N-acetyl-D-galactosamine + 2 NAD+ + H2O <=> UDP-N-acetyl-D-galactosaminuronic acid + 2 NADH + 2 H+ (R06894, EC 1.1.1.-). Catalysed by UDP-N-acetyl-D-glucosamine/UDP-N-acetyl-D-galactosamine dehydrogenase: OOT43_18700.

UDP-QuiNAc biosynthesis, UDP-GlcNAc => UDP-QuiNAc (module M01009, partly present)
Step 1: UDP-N-acetyl-alpha-D-glucosamine => UDP-2-acetamido-4-dehydro-2,6-dideoxyglucose. Reaction R10266. No gene is listed for this step.
Step 2: UDP-2-acetamido-4-dehydro-2,6-dideoxyglucose => UDP-2-acetamido-2,6-dideoxy-alpha-D-glucose. UDP-2-acetamido-4-dehydro-2,6-dideoxyglucose + NADPH + H+ <=> UDP-2-acetamido-2,6-dideoxy-alpha-D-glucose + NADP+ (R12556, EC 1.1.1.426). Catalysed by UDP-N-acetyl-alpha-D-quinovosamine dehydrogenase: OOT43_16505. Alternatively: UDP-2-acetamido-4-dehydro-2,6-dideoxyglucose + NADH + H+ <=> UDP-2-acetamido-2,6-dideoxy-alpha-D-glucose + NAD+ (R12760, EC 1.1.1.426). Catalysed by UDP-N-acetyl-alpha-D-quinovosamine dehydrogenase: OOT43_16505.

UDP-MurNAc biosynthesis, anhMurNAc => UDP-MurNAc (module M00996, partly present)
Step 1: 1,6-Anhydro-N-acetyl-beta-muramate => N-Acetylmuramic acid 6-phosphate. Reaction R12755. No gene is listed for this step.
Step 2: N-Acetylmuramic acid 6-phosphate => N-Acetylmuramate. Reaction R11785. No gene is listed for this step.
Step 3: N-Acetylmuramate => N-Acetylmuramic acid alpha-1-phosphate. N-Acetylmuramate + ATP <=> N-Acetylmuramic acid alpha-1-phosphate + ADP (R11024, EC 2.7.1.221). Catalysed by N-acetylmuramate 1-kinase: OOT43_16445.
Step 4: N-Acetylmuramic acid alpha-1-phosphate => UDP-N-acetylmuramate. N-Acetylmuramic acid alpha-1-phosphate + UTP <=> UDP-N-acetylmuramate + Diphosphate (R11025, EC 2.7.7.99). Catalysed by N-acetyl-alpha-D-muramate 1-phosphate uridylyltransferase: OOT43_16440.

Further reactions
UDP-N-acetyl-alpha-D-glucosamine <=> UDP-N-acetyl-D-mannosamine (R00420, EC 5.1.3.14). Catalysed by UDP-N-acetylglucosamine 2-epimerase (non-hydrolysing): wecB (OOT43_18935).
UDP-glucose <=> UDP-alpha-D-galactose (R00291, EC 5.1.3.2). Catalysed by UDP-glucose 4-epimerase: galE (OOT43_07950).
D-Glucose 1-phosphate => ADP-glucose. ATP + D-Glucose 1-phosphate <=> Diphosphate + ADP-glucose (R00948, EC 2.7.7.27). Catalysed by glucose-1-phosphate adenylyltransferase: glgC (OOT43_01585).
alpha-D-Glucose 6-phosphate <=> D-Fructose 6-phosphate (R13199, EC 5.3.1.9). Catalysed by glucose-6-phosphate isomerase: pgi (OOT43_03750).
N-Acetyl-D-glucosamine => N-Acetyl-alpha-D-glucosamine 1-phosphate. N-Acetyl-D-glucosamine + ATP <=> N-Acetyl-alpha-D-glucosamine 1-phosphate + ADP (R08968, EC 2.7.1.162, 2.7.1.-). Catalysed by N-acetylmuramate 1-kinase: OOT43_16445.
D-Fructose => D-Fructose 6-phosphate. ATP + D-Fructose <=> ADP + D-Fructose 6-phosphate (R00760, EC 2.7.1.4). Catalysed by fructokinase: OOT43_07695.

Modules complete in this genome
CMP-KDO biosynthesis, ribulose-5P => CMP-KDO (M00063)
UDP-Glc biosynthesis, Glc => UDP-Glc (M00549)
dTDP-L-Rha biosynthesis, Glc-1P => dTDP-L-Rha (M00793)
UDP-GlcNAc biosynthesis, prokaryotes, Fru-6P => UDP-GlcNAc (M00909)
UDP-MurNAc biosynthesis, Fru-6P => UDP-MurNAc (M00995)
UDP-GlcA/GalA biosynthesis, UDP-Glc => UDP-GlcA => UDP-GalA (M00999)
GDP-Man biosynthesis, Fru-6P => GDP-Man (M01000)
GDP-6-deoxy-Tal biosynthesis, GDP-Man => GDP-6-deoxy-Tal (M01019)
